Galactose metabolism in Homo sapiens
Subsystem of Recon2.v04 (opencobra/cobratoolbox), a genome-scale metabolic model of Homo sapiens. It holds 12 reactions and 19 genes.

- ATP + D-Galactose => ADP + H+ + (2R,3R,4S,5R,6R)-3,4,5-trihydroxy-6-(hydroxymethyl)oxan-2-yl phosphate in the cytosol. galactokinase (EC 2.7.1.6), encoded by (GALK1) or (GALK2) or (GALK2). PMID 4371022. INVALID ECO TERM: IFH
- H+ + UTP + (2R,3R,4S,5R,6R)-3,4,5-trihydroxy-6-(hydroxymethyl)oxan-2-yl phosphate <=> UDP-D-galactose(2-) + Diphosphate in the cytosol. galactose-1-phosphate uridylyltransferase (EC 2.7.7.12), encoded by (GALT) or (GALT) or (GALT). PMID 1427861.
- UDPglucose <=> UDP-D-galactose(2-) in the cytosol. UDPglucose 4-epimerase (EC 5.1.3.2), encoded by (GALE) or (GALE). PMID 11117433. used yeast system to overexpress gene to determine mutant  kinetic properties
- (2R,3R,4S,5R,6R)-3,4,5-trihydroxy-6-(hydroxymethyl)oxan-2-yl phosphate + UDPglucose <=> UDP-D-galactose(2-) + D-Glucose 1-phosphate in the cytosol. UDPglucose--hexose-1-phosphate uridylyltransferase (EC 2.7.7.12), encoded by (GALT) or (GALT) or (GALT). PMID 12923184.
- H+ + D-Glucose 1-phosphate + UTP <=> Diphosphate + UDPglucose in the cytosol. UTP-glucose-1-phosphate uridylyltransferase (EC 2.7.7.9), encoded by (UGP2) or (UGP2). PMID 9119383.
- H+ + NADPH + D-Galactose <=> NADP+ + galactitol in the cytosol. D-Galactose:NADP+ 1-oxidoreductase (EC 1.1.1.21), encoded by (AKR1B1) or (AKR1A1) or (AKR1A1). PMID 12704219.
- ATP + D-tagatose => ADP + H+ + D-Tagatose 1-phosphate in the cytosol. ketohexokinase (D-tagatose) (EC 2.7.1.3), encoded by (KHK) or (KHK). PMID 2996495, 6284103, 6298387.
- D-Tagatose 1-phosphate <=> Dihydroxyacetone phosphate + D-Glyceraldehyde in the cytosol. D-Tagatose 1-phosphate D-glyceraldehyde-3-phosphate-lyase (EC 4.1.2.13), encoded by ALDOB. PMID 2996495, 6284103, 6298387.
- H2O + Lactose => D-glucose + D-Galactose in the extracellular space. b-galactosidase, extracellular (EC 3.2.1.23), encoded by (LCT) or (GLB1). PMID 5774109. Some enzymes in this group hydrolyse a-L-arabinosides; some animal enzymes also hydrolyse b-D-fucosides and b-D-glucosides; cf. EC 3.2.1.108 lactase
- H2O + Lactose => D-Galactose + D-glucose in the lysosome. b-galactosidase,lysosomal (EC 3.2.1.18), encoded by (CTSA) and (GLB1) and (GALNS) and (NEU1) or (CTSA) and (GLB1). PMID 11550799, 1755850, 1794986, 1953646, 2111707, 3143362, 39554, 7213753, 7575473, 8985184, 9020182, 9054950. Some enzymes in this group hydrolyse a-L-arabinosides; some animal enzymes also hydrolyse b-D-fucosides and b-D-glucosides; cf. EC 3.2.1.108 lactase
- H2O + Sucrose => D-glucose + D-Fructose in the extracellular space. sucrose hydrolyzing enxyme, extracellular (EC 3.2.1.26), encoded by (SI) or (MGAM). PMID 1560017, 3143729.
- UDP-D-galactose(2-) + D-glucose => H+ + UDP + Lactose in the Golgi apparatus. UDPgalactose:D-glucose 4-beta-D-galactosyltransferase, Golgi apparatus (EC 2.4.1.22), encoded by (LALBA) and (B4GALT1) or (B4GALT2) or (B4GALT2). PMID 11419947.

Genes: ALDOB, GALK1, GALK2, AKR1B1, AKR1A1, GALT, UGP2, KHK, LCT, GLB1, CTSA, GALNS, NEU1, SI, MGAM, GALE, LALBA, B4GALT1, B4GALT2